Pathway: Lysine degradation - Chryseobacterium sp. C-71
KEGG pathway ctur00310
Organism: Chryseobacterium sp. C-71 (Prokaryotes > Bacteria > Bacteroidota > Chryseobacterium)
The steps and any description are KEGG's general ones. This genome's genes are matched to them by orthology.
Class: Metabolism > Amino acid metabolism

Reactions:
* 5-Oxopentanoate <=> Glutarate. 5-Oxopentanoate + NAD+ + H2O <=> Glutarate + NADH + H+ (R02401, EC 1.2.1.20). Catalysed by succinate-semialdehyde dehydrogenase / glutarate-semialdehyde dehydrogenase: LNP04_08530.
* Glutaryl-CoA => Crotonoyl-CoA. Glutaryl-CoA + Electron-transferring flavoprotein <=> Crotonoyl-CoA + Reduced electron-transferring flavoprotein + CO2 (R02488, EC 1.3.8.6). Catalysed by glutaryl-CoA dehydrogenase: LNP04_01515, LNP04_10030.
* Acetoacetyl-CoA => Acetyl-CoA. 2 Acetyl-CoA <=> CoA + Acetoacetyl-CoA (R00238, EC 2.3.1.9). Catalysed by acetyl-CoA C-acetyltransferase: LNP04_03015.
* L-2-Aminoadipate 6-semialdehyde <=> L-2-Aminoadipate (R13037). Catalysed by L-aminoadipate-semialdehyde dehydrogenase: LNP04_02270.
* [Dihydrolipoyllysine-residue succinyltransferase] S-glutaryldihydrolipoyllysine => Glutaryl-CoA. Glutaryl-CoA + Enzyme N6-(dihydrolipoyl)lysine <=> CoA + [Dihydrolipoyllysine-residue succinyltransferase] S-glutaryldihydrolipoyllysine (R02571, EC 2.3.1.61). Catalysed by 2-oxoglutarate dehydrogenase E2 component (dihydrolipoamide succinyltransferase): LNP04_03195, odhB (LNP04_03250).
* Enzyme N6-(dihydrolipoyl)lysine => Enzyme N6-(lipoyl)lysine. Enzyme N6-(dihydrolipoyl)lysine + NAD+ <=> Enzyme N6-(lipoyl)lysine + NADH + H+ (R07618, EC 1.8.1.4). Catalysed by dihydrolipoyl dehydrogenase: lpdA (LNP04_03485), lpdA (LNP04_18030).
* 4-Trimethylammoniobutanal => 4-Trimethylammoniobutanoate. 4-Trimethylammoniobutanal + NAD+ + H2O <=> 4-Trimethylammoniobutanoate + NADH + H+ (R03283, EC 1.2.1.3). Catalysed by aldehyde dehydrogenase (NAD+): LNP04_03220, LNP04_05540.
